Vitamin B6 metabolism in Helicobacter pylori HP250BFiV
Subsystem of AGORA2 Helicobacter pylori HP250BFiV, a genome-scale metabolic model of Helicobacter pylori HP250BFiV, version 2.01. It holds 12 reactions and 13 genes.
Reactions are grouped by the subsystem they have in other AGORA2 strains.

1. Erythrose 4-phosphate dehydrogenase (E4PD), EC 1.2.1.72
   D-Erythrose 4-phosphate + H2O + NAD+ <-> 4-Phospho-D-erythronate + 2 H+ + NADH  (cytoplasm)
   Genes: 1159074.3.658.peg or 1159074.3.9.peg

2. Erythronate 4-phosphate (4per) dehydrogenase (PERD), EC 1.1.1.290
   4-Phospho-D-erythronate + NAD+ <-> H+ + NADH + 2-Oxo-3-hydroxy-4-phosphobutanoate  (cytoplasm)
   Genes: 1159074.3.198_4.peg or 1159074.3.809_4.peg

3. O-Phospho-4-hydroxy-L-threonine:2-oxoglutarate aminotransferase (OHPBAT), EC 2.6.1.52
   L-glutamate + 2-Oxo-3-hydroxy-4-phosphobutanoate <-> 2-Oxoglutarate + O-Phospho-4-hydroxy-L-threonine  (cytoplasm)
   Genes: 1159074.3.1109.peg

4. 4-Hydroxy-L-threonine synthase (4HTHRS), EC 4.2.3.1
   H2O + O-Phospho-4-hydroxy-L-threonine -> 4-Hydroxy-L-threonine + phosphate  (cytoplasm)
   Genes: HMPREF1446_RS07760 or WP_001950197.1

5. NAD-dependent threonine 4-phosphate dehydrogenase (PHTHRDH), EC 1.1.1.262
   NAD+ + O-Phospho-4-hydroxy-L-threonine <-> 2-Amino-3-oxo-4-phosphonooxybutyrate + H+ + NADH  (cytoplasm)
   Genes: 1159074.3.583_6.peg

6. 4-hydroxythreonine-4-phosphate dehydrogenase (AMOPBHL), EC 1.1.1.262
   2-Amino-3-oxo-4-phosphonooxybutyrate + H+ -> 3-Amino-2-oxopropyl phosphate + CO2  (cytoplasm)
   Genes: WP_001949357.1 or HMPREF1446_RS02665

7. pyridoxine 5-phosphate synthase (PDX5PSYN), EC 2.6.99.2
   3-Amino-2-oxopropyl phosphate + 1-deoxy-D-xylulose 5-phosphate -> 2 H2O + H+ + Pyridoxine 5-phosphate + phosphate  (cytoplasm)
   Genes: 1159074.3.582.peg

8. 4-(phosphonooxy)threonine:NAD oxidoreductase (POTOR)
   NAD+ + O-Phospho-4-hydroxy-L-threonine <-> 3-Amino-2-oxopropyl phosphate + CO2 + NADH  (cytoplasm)
   Genes: WP_001949357.1 or HMPREF1446_RS02665

9. Pyridoxamine Kinase (PYDAMK), EC 2.7.1.35
   ATP + Pyridoxamine -> ADP + H+ + Pyridoxamine 5-phosphate  (cytoplasm)
   Genes: HMPREF1446_RS04250 or WP_000261675.1

10. Pyridoxine Kinase (PYDXNK), EC 2.7.1.35
   ATP + Pyridoxine -> ADP + H+ + Pyridoxine 5-phosphate  (cytoplasm)
   Genes: WP_000261675.1 or HMPREF1446_RS04250

11. Pyridoxine:Oxygen Oxidoreductase (Deaminating) irreversible (r0389i)
   O2 + Pyridoxine -> Hydrogen peroxide + Pyridoxal  (cytoplasm)

12. Pyridoxal Kinase (PYDXK), EC 2.7.1.35
   ATP + Pyridoxal -> ADP + H+ + Pyridoxal 5-phosphate  (cytoplasm)
   Genes: HMPREF1446_RS04250 or WP_000261675.1